EMBL GEMs Peptostreptococcus russellii Calf135: Glycine and Serine Metabolism
Organism: Peptostreptococcus russellii Calf135
6 reactions and 8 genes.
The model file names no subsystems; reactions are grouped by the subsystem or pathway that their identifiers have in BiGG, VMH, KEGG or MetaCyc, so a group may be only a fragment of its pathway.

reaction | equation | compartment | EC | gene rule | PMID
Alanine glyoxylate aminotransferase  irreversible | L-Alanine + Glyoxylate ⇌ Glycine + Pyruvate | cytosol | 2.6.1.44 | - | -
Glycine hydroxymethyltransferase, reversible | L-Serine + 5,6,7,8-Tetrahydrofolate ⇌ Glycine + H2O + 5,10-Methylenetetrahydrofolate | cytosol | 2.1.2.1 | WP_091976102.1 | -
Phosphoglycerate dehydrogenase | 3-Phospho-D-glycerate + NAD+ → 3-Phosphohydroxypyruvate + H+ + NADH | cytosol | 1.1.1.95 | WP_091975788.1 or WP_091975836.1 or WP_091976068.1 | -
Phosphoserine transaminase | 3-Phosphohydroxypyruvate + L-Glutamate → 2-Oxoglutarate + O-Phospho-L-serine | cytosol | 2.6.1.52 | WP_091976069.1 | -
Phosphoserine phosphatase (L-serine) | H2O + O-Phospho-L-serine → Phosphate + L-Serine | cytosol | 3.1.3.3 | WP_091974563.1 | -
L-serine deaminase | L-Serine → Ammonium + Pyruvate | cytosol | 4.3.1.19 | WP_091974336.1 or WP_091974637.1 | -